BiGGr 562_47724: Transport, Inner Membrane (part 1 of 2)
Organism: Escherichia coli (genome 562.47724)
301 reactions and 254 genes.
The model file names no subsystems; reactions are grouped by the subsystem or pathway that their identifiers have in BiGG, VMH, KEGG or MetaCyc, so a group may be only a fragment of its pathway.

- phosphonatoenolpyruvate [cytosol] + sucrose [periplasm] => pyruvate [cytosol] + sucrose 6(F)-phosphate(2-) [cytosol]. sucrose transport via PEP:Pyr  (periplasm), encoded by AGOBELDC_01651 and AGOBELDC_01649 and AGOBELDC_01650 and AGOBELDC_01661.
- hydron [periplasm] + pyruvate [periplasm] <=> hydron [cytosol] + pyruvate [cytosol]. pyruvate reversible transport via proton symport (periplasm), no gene assigned.
- 2-oxoglutarate(2-) [periplasm] + hydron [periplasm] <=> 2-oxoglutarate(2-) [cytosol] + hydron [cytosol]. 2-oxoglutarate reversible transport via symport (periplasm), encoded by AGOBELDC_01797.
- hydron [periplasm] + L-tryptophan zwitterion [periplasm] <=> hydron [cytosol] + L-tryptophan zwitterion [cytosol]. L-tryptophan reversible transport via proton symport (periplasm), encoded by AGOBELDC_02387 or AGOBELDC_02945 or AGOBELDC_03872.
- hydron [periplasm] + L-tyrosine [periplasm] <=> hydron [cytosol] + L-tyrosine [cytosol]. L-tyrosine reversible transport via proton symport (periplasm), encoded by AGOBELDC_01002 or AGOBELDC_03872.
- hydron [periplasm] + xanthosine [periplasm] <=> hydron [cytosol] + xanthosine [cytosol]. Xanthosine transport via proton symport (periplasm), encoded by AGOBELDC_01639.
- acetoacetate [periplasm] + hydron [periplasm] <=> acetoacetate [cytosol] + hydron [cytosol]. acetoacetate transport via proton symport  (periplasm), encoded by AGOBELDC_01479.
- aldehydo-L-arabinose [periplasm] + hydron [periplasm] <=> aldehydo-L-arabinose [cytosol] + hydron [cytosol]. L-arabinose transport via proton symport (periplasm), encoded by AGOBELDC_02053.
- aldehydo-L-arabinose [cytosol] + hydron [periplasm] => aldehydo-L-arabinose [periplasm] + hydron [cytosol]. L-arabinose transport via proton antiport (periplasm), encoded by AGOBELDC_00666.
- aldehydo-L-arabinose [periplasm] + ATP(4-) [cytosol] + H2O [cytosol] => ADP(3-) [cytosol] + aldehydo-L-arabinose [cytosol] + hydron [cytosol] + phosphate [cytosol]. L-arabinose transport via ABC system (periplasm) (EC 3.6.3.17), encoded by AGOBELDC_00994 and AGOBELDC_00996 and AGOBELDC_00995.
- adenine [periplasm] + hydron [periplasm] <=> adenine [cytosol] + hydron [cytosol]. adenine transport via proton symport (reversible) (periplasm), encoded by AGOBELDC_02883 or AGOBELDC_02950 or AGOBELDC_02905.
- 1-(5-hydroxy-2-oxo-2,3-dihydroimidazol-4-yl)urea [periplasm] + hydron [periplasm] <=> 1-(5-hydroxy-2-oxo-2,3-dihydroimidazol-4-yl)urea [cytosol] + hydron [cytosol]. allantoin transport in via proton symport (periplasm), encoded by AGOBELDC_04277.
- L-asparagine [periplasm] + hydron [periplasm] <=> L-asparagine [cytosol] + hydron [cytosol]. L-asparagine reversible transport via proton symport (periplasm), encoded by AGOBELDC_00616.
- alpha-L-fucose [periplasm] + hydron [periplasm] <=> alpha-L-fucose [cytosol] + hydron [cytosol]. L-fucose transport via proton symport (periplasm), encoded by AGOBELDC_01977.
- galactarate(2-) [periplasm] + hydron [periplasm] <=> galactarate(2-) [cytosol] + hydron [cytosol]. D-galactarte transport via proton symport, reversible (periplasm), encoded by AGOBELDC_01965 or AGOBELDC_02355.
- acetate [periplasm] + hydron [periplasm] <=> acetate [cytosol] + hydron [cytosol]. acetate reversible transport via proton symport (periplasm), encoded by AGOBELDC_03768.
- 2-dehydro-3-deoxy-D-gluconate [periplasm] + hydron [periplasm] <=> 2-dehydro-3-deoxy-D-gluconate [cytosol] + hydron [cytosol]. 2-dehydro-3-deoxy-D-gluconate transport via proton symport, reversible (periplasm), encoded by AGOBELDC_03164.
- butyrate [periplasm] + hydron [periplasm] <=> butyrate [cytosol] + hydron [cytosol]. Butyrate transport via proton symport, reversible (periplasm), encoded by AGOBELDC_01479.
- (R)-carnitine [periplasm] + hydron [periplasm] <=> (R)-carnitine [cytosol] + hydron [cytosol]. L-carnitine outward transport (H+ antiport), encoded by AGOBELDC_03398.
- (S)-carnitine [periplasm] + hydron [periplasm] <=> (S)-carnitine [cytosol] + hydron [cytosol]. D-carnitine outward transport (H+ antiport), encoded by AGOBELDC_03398.
- (S)-carnitine [cytosol] + (R)-carnitine [periplasm] => (S)-carnitine [periplasm] + (R)-carnitine [cytosol]. L-carnitine/D-carnitine antiporter (periplasm), encoded by AGOBELDC_03799.
- ATP(4-) [cytosol] + (S)-carnitine [periplasm] + H2O [cytosol] => ADP(3-) [cytosol] + (S)-carnitine [cytosol] + hydron [cytosol] + phosphate [cytosol]. D-carnitine transport via ABC system (periplasm), encoded by AGOBELDC_01851 and AGOBELDC_01849 and AGOBELDC_01850.
- (E)-4-(trimethylammonio)but-2-enoate [periplasm] + hydron [periplasm] <=> (E)-4-(trimethylammonio)but-2-enoate [cytosol] + hydron [cytosol]. cronobetaine outward transport (H+ antiport), encoded by AGOBELDC_03398.
- hydron [periplasm] + phenylacetaldehyde [periplasm] <=> hydron [cytosol] + phenylacetaldehyde [cytosol]. phenylacetaldehyde reversible transport via proton symport (periplasm), no gene assigned.
- hydron [periplasm] + (S)-lactate [periplasm] <=> hydron [cytosol] + (S)-lactate [cytosol]. L-lactate reversible transport via proton symport (periplasm), encoded by AGOBELDC_02834 or AGOBELDC_02187.
- hydron [cytosol] + 3H-indole [cytosol] => hydron [periplasm] + 3H-indole [periplasm]. Indole transport via proton symport, irreversible (periplasm), encoded by AGOBELDC_02490 and AGOBELDC_02489 and AGOBELDC_02264.
- 2 hydron [periplasm] + succinate(2-) [periplasm] => 2 hydron [cytosol] + succinate(2-) [cytosol]. succinate transport via proton symport (2 H) (periplasm), encoded by AGOBELDC_02756 or AGOBELDC_03768.
- hydron [periplasm] + L-proline [periplasm] <=> hydron [cytosol] + L-proline [cytosol]. L-proline reversible transport via proton symport (periplasm), encoded by AGOBELDC_03398 or AGOBELDC_04166.
- D-fructofuranuronate [periplasm] + hydron [periplasm] <=> D-fructofuranuronate [cytosol] + hydron [cytosol]. D-fructuronate transport via proton symport, reversible (periplasm), encoded by AGOBELDC_03679.
- D-glycerate [periplasm] + hydron [periplasm] <=> D-glycerate [cytosol] + hydron [cytosol]. D-glycerate transport via proton symport, reversible (periplasm), encoded by AGOBELDC_02355 or AGOBELDC_01965.
- L-glutamate(1-) [periplasm] + hydron [periplasm] <=> L-glutamate(1-) [cytosol] + hydron [cytosol]. L-glutamate transport via proton symport, reversible (periplasm), encoded by AGOBELDC_03358.
- gamma-aminobutyric acid [cytosol] + L-glutamate(1-) [periplasm] <=> gamma-aminobutyric acid [periplasm] + L-glutamate(1-) [cytosol]. 4-aminobutyrate/glutamate antiport (periplasm), encoded by AGOBELDC_00641.
- gamma-aminobutyric acid [periplasm] + hydron [periplasm] => gamma-aminobutyric acid [cytosol] + hydron [cytosol]. 4-aminobutyrate transport in via proton symport (periplasm), encoded by AGOBELDC_01835.
- trans-3-coumarate [periplasm] + hydron [periplasm] <=> trans-3-coumarate [cytosol] + hydron [cytosol]. 3-hydroxycinnamic acid transport via proton symport, reversible (periplasm), encoded by AGOBELDC_04129.
- hydron [periplasm] + L-histidine zwitterion [periplasm] <=> hydron [cytosol] + L-histidine zwitterion [cytosol]. L-histidine reversible transport via proton symport (periplasm), encoded by AGOBELDC_03872.
- aldehydo-D-galacturonate [periplasm] + hydron [periplasm] <=> aldehydo-D-galacturonate [cytosol] + hydron [cytosol]. D-galacturonate transport via proton symport, reversible (periplasm), encoded by AGOBELDC_02326.
- D-gluconate [periplasm] + hydron [periplasm] <=> D-gluconate [cytosol] + hydron [cytosol]. D-gluconate transport via proton symport, reversible (periplasm), encoded by AGOBELDC_03679 or AGOBELDC_02657 or AGOBELDC_02635.
- D-glucarate(2-) [periplasm] + hydron [periplasm] <=> D-glucarate(2-) [cytosol] + hydron [cytosol]. D-glucarate transport via proton symport, reversible (periplasm), encoded by AGOBELDC_02355 or AGOBELDC_01965.
- hydron [periplasm] + 3-phenylpropionate [periplasm] <=> hydron [cytosol] + 3-phenylpropionate [cytosol]. 3-phenylpropionate transport via proton symport, reversible (periplasm), encoded by AGOBELDC_01752.
- D-glucopyranuronate [periplasm] + hydron [periplasm] <=> D-glucopyranuronate [cytosol] + hydron [cytosol]. D-glucuronate transport via proton symport, reversible (periplasm), encoded by AGOBELDC_03164 or AGOBELDC_02326.
- glycolate [periplasm] + hydron [periplasm] <=> glycolate [cytosol] + hydron [cytosol]. glycolate transport via proton symport, reversible (periplasm), encoded by AGOBELDC_02834 or AGOBELDC_02187.
- 3-(3-hydroxyphenyl)propanoate [periplasm] + hydron [periplasm] <=> 3-(3-hydroxyphenyl)propanoate [cytosol] + hydron [cytosol]. 3-(3-hydroxyphenyl)propionate transport via proton symport, reversible (periplasm), encoded by AGOBELDC_04129.
- hydron [periplasm] + hexanoate [periplasm] <=> hydron [cytosol] + hexanoate [cytosol]. hexanoate transport via proton symport, reversible (periplasm), encoded by AGOBELDC_01479.
- hydron [periplasm] + (R)-lactate [periplasm] <=> hydron [cytosol] + (R)-lactate [cytosol]. D-lactate transport via proton symport (periplasm), encoded by AGOBELDC_02834 or AGOBELDC_02187.
- hydron [periplasm] + L-phenylalanine zwitterion [periplasm] <=> hydron [cytosol] + L-phenylalanine zwitterion [cytosol]. L-phenylalanine reversible transport via proton symport (periplasm), encoded by AGOBELDC_04310 or AGOBELDC_03872.
- S-methyl-5-thio-D-ribofuranose [cytosol] + hydron [cytosol] => S-methyl-5-thio-D-ribofuranose [periplasm] + hydron [periplasm]. 5-Methylthio-D-ribose transport via proton symport (periplasm), no gene assigned.
- hydron [periplasm] + thymidine [periplasm] => hydron [cytosol] + thymidine [cytosol]. thymidine transport in via proton symport (periplasm), encoded by AGOBELDC_02162 or AGOBELDC_01628.
- 3-hydroxypropionate [cytosol] + hydron [cytosol] => 3-hydroxypropionate [periplasm] + hydron [periplasm]. 3-hydroxypropionate transport via proton symport (periplasm), no gene assigned.
- hydron [periplasm] + uridine [periplasm] => hydron [cytosol] + uridine [cytosol]. uridine transport in via proton symport (periplasm), encoded by AGOBELDC_01639.
- hydron [periplasm] + L-idonate [periplasm] <=> hydron [cytosol] + L-idonate [cytosol]. L-idonate transport via proton symport, reversible (periplasm) (EC 3.6.3), encoded by GAP.
- 5-dehydro-D-gluconate [periplasm] + hydron [periplasm] <=> 5-dehydro-D-gluconate [cytosol] + hydron [cytosol]. 5-Dehydro-D-gluconate transport via proton symport, reversible (periplasm), encoded by GAP.
- N-(4-aminobenzoyl)-L-glutamate [periplasm] + hydron [periplasm] <=> N-(4-aminobenzoyl)-L-glutamate [cytosol] + hydron [cytosol]. p-aminobenzoyl glutamate:H+ symporter, encoded by GAP.
- N-acetyl-beta-neuraminate [periplasm] + hydron [periplasm] => N-acetyl-beta-neuraminate [cytosol] + hydron [cytosol]. N-acetylneuraminate proton symport (periplasm), encoded by AGOBELDC_02443.
- adenosine [periplasm] + hydron [periplasm] => adenosine [cytosol] + hydron [cytosol]. adenosine transport in via proton symport (periplasm), encoded by AGOBELDC_02162 or AGOBELDC_01628.
- L-aspartate(1-) [periplasm] + hydron [periplasm] => L-aspartate(1-) [cytosol] + hydron [cytosol]. L-aspartate transport in via proton symport (periplasm), encoded by AGOBELDC_03358.
- L-aspartate(1-) [periplasm] + succinate(2-) [cytosol] <=> L-aspartate(1-) [cytosol] + succinate(2-) [periplasm]. succinate:aspartate antiporter (periplasm), encoded by AGOBELDC_03435 or AGOBELDC_03410 or AGOBELDC_04367.
- L-aspartate(1-) [periplasm] <=> L-aspartate(1-) [cytosol]. L-aspartate uptake via facillitated diffusion, encoded by AGOBELDC_00420.
- fumarate(2-) [periplasm] + succinate(2-) [cytosol] <=> fumarate(2-) [cytosol] + succinate(2-) [periplasm]. succinate:fumarate antiporter (periplasm), encoded by AGOBELDC_03410 or AGOBELDC_04367 or AGOBELDC_03435.
- fumarate(2-) [periplasm] <=> fumarate(2-) [cytosol]. fumarate transport via diffusion in (periplasm), encoded by AGOBELDC_00420.
- succinate(2-) [cytosol] + L-tartrate(2-) [periplasm] <=> succinate(2-) [periplasm] + L-tartrate(2-) [cytosol]. Tartrate/succinate antiporter (periplasm), encoded by AGOBELDC_02293.
- 3 hydron [periplasm] + succinate(2-) [periplasm] => 3 hydron [cytosol] + succinate(2-) [cytosol]. Succintate transport via proton symport (3 H) (periplasm), encoded by AGOBELDC_03410 or AGOBELDC_03435.
- citrate(3-) [periplasm] + succinate(2-) [cytosol] => citrate(3-) [cytosol] + succinate(2-) [periplasm]. Citrate transport via succinate antiport (periplasm), encoded by AGOBELDC_04358.
- citrate(3-) [cytosol] + hydron [periplasm] => citrate(3-) [periplasm] + hydron [cytosol]. citrate transport out via proton antiport (periplasm), no gene assigned.
- (S)-malate(2-) [periplasm] + succinate(2-) [cytosol] <=> (S)-malate(2-) [cytosol] + succinate(2-) [periplasm]. succinate:malate antiporter (periplasm), encoded by AGOBELDC_03435 or AGOBELDC_03410 or AGOBELDC_04367.
- hydron [periplasm] + (S)-malate(2-) [cytosol] => hydron [cytosol] + (S)-malate(2-) [periplasm]. L-malate transport out via proton antiport (periplasm), no gene assigned.
- 2 hydron [periplasm] + (S)-malate(2-) [periplasm] => 2 hydron [cytosol] + (S)-malate(2-) [cytosol]. Malate transport via proton symport (2 H) (periplasm), encoded by AGOBELDC_02756.
- 3 hydron [periplasm] + (S)-malate(2-) [periplasm] => 3 hydron [cytosol] + (S)-malate(2-) [cytosol]. Malate transport via proton symport (3 H) (periplasm), encoded by AGOBELDC_03410 or AGOBELDC_03435.
- succinate(2-) [cytosol] + D-tartrate(2-) [periplasm] <=> succinate(2-) [periplasm] + D-tartrate(2-) [cytosol]. succinate:D-tartrate antiporter (periplasm), encoded by AGOBELDC_03410.
- succinate(2-) [periplasm] <=> succinate(2-) [cytosol]. succinate transport via diffusion in (periplasm), encoded by AGOBELDC_00420.
- L-aspartate(1-) [periplasm] + 2 hydron [periplasm] => L-aspartate(1-) [cytosol] + 2 hydron [cytosol]. Aspartate transport via proton symport (2 H) (periplasm), encoded by AGOBELDC_02756.
- L-aspartate(1-) [periplasm] + 3 hydron [periplasm] => L-aspartate(1-) [cytosol] + 3 hydron [cytosol]. L-asparate transport via proton symport (3 H) (periplasm), encoded by AGOBELDC_03435 or AGOBELDC_03410.
- 2'-deoxyguanosine [periplasm] + hydron [periplasm] => 2'-deoxyguanosine [cytosol] + hydron [cytosol]. deoxyguanosine transport in via proton symport (periplasm), encoded by AGOBELDC_02162.
- 2'-deoxyinosine [periplasm] + hydron [periplasm] => 2'-deoxyinosine [cytosol] + hydron [cytosol]. deoxyinosine transport in via proton symport (periplasm), encoded by AGOBELDC_02162.
- 2'-deoxyuridine [periplasm] + hydron [periplasm] => 2'-deoxyuridine [cytosol] + hydron [cytosol]. deoxyuridine transport in via proton symport (periplasm), encoded by AGOBELDC_01628 or AGOBELDC_02162.
- alpha-D-galactose [periplasm] + hydron [periplasm] => alpha-D-galactose [cytosol] + hydron [cytosol]. D-galactose transport in via proton symport (periplasm), encoded by AGOBELDC_02138.
- fumarate(2-) [periplasm] + 2 hydron [periplasm] => fumarate(2-) [cytosol] + 2 hydron [cytosol]. Fumarate transport via proton symport (2 H) (periplasm), encoded by AGOBELDC_02756.
- fumarate(2-) [periplasm] + 3 hydron [periplasm] => fumarate(2-) [cytosol] + 3 hydron [cytosol]. Fumarate transport via proton symport (3 H) (periplasm), encoded by AGOBELDC_03435 or AGOBELDC_03410 or AGOBELDC_04367.
- cytosine [periplasm] + hydron [periplasm] => cytosine [cytosol] + hydron [cytosol]. cytosine transport in via proton symport (periplasm), encoded by AGOBELDC_04115.
- cytidine [periplasm] + hydron [periplasm] => cytidine [cytosol] + hydron [cytosol]. cytidine transport in via proton symport (periplasm), encoded by AGOBELDC_01628 or AGOBELDC_02162.
- 2'-deoxyadenosine [periplasm] + hydron [periplasm] => 2'-deoxyadenosine [cytosol] + hydron [cytosol]. deoxyadenosine transport in via proton symport (periplasm), encoded by AGOBELDC_01628 or AGOBELDC_02162.
- 2'-deoxycytidine [periplasm] + hydron [periplasm] => 2'-deoxycytidine [cytosol] + hydron [cytosol]. deoxycytidine transport in via proton symport (periplasm), encoded by AGOBELDC_01628 or AGOBELDC_02162.
- cadaverine(2+) [cytosol] + hydron [periplasm] + L-lysinium(1+) [periplasm] => cadaverine(2+) [periplasm] + hydron [cytosol] + L-lysinium(1+) [cytosol]. Lysine/Cadaverine antiporter (periplasm), encoded by AGOBELDC_03429.
- hydron [periplasm] + L-lysinium(1+) [cytosol] => hydron [cytosol] + L-lysinium(1+) [periplasm]. L-lysine transport out via proton antiport (cytoplasm to periplasm), encoded by AGOBELDC_02114 or AGOBELDC_04619.
- ATP(4-) [cytosol] + H2O [cytosol] + L-lysinium(1+) [periplasm] => ADP(3-) [cytosol] + hydron [cytosol] + L-lysinium(1+) [cytosol] + phosphate [cytosol]. L-lysine transport via ABC system (periplasm) (EC 3.6.3.21), encoded by AGOBELDC_01560 and AGOBELDC_01558 and AGOBELDC_01562 and AGOBELDC_01559.
- hydron [periplasm] + L-lysinium(1+) [periplasm] => hydron [cytosol] + L-lysinium(1+) [cytosol]. L-lysine transport in via proton symport (periplasm), encoded by AGOBELDC_01410.
- enterobactin [cytosol] + hydron [periplasm] => enterobactin [periplasm] + hydron [cytosol]. enterochelin transport (secretion), encoded by AGOBELDC_04337.
- hydron [periplasm] + 1,4-butanediammonium [periplasm] => hydron [cytosol] + 1,4-butanediammonium [cytosol]. putrescine transport in via proton symport, encoded by AGOBELDC_04438 or AGOBELDC_01273.
- L-ornithinium(1+) [cytosol] + 1,4-butanediammonium [periplasm] <=> L-ornithinium(1+) [periplasm] + 1,4-butanediammonium [cytosol]. putrescine/ornithine antiporter (periplasm), encoded by AGOBELDC_04438.
- ATP(4-) [cytosol] + H2O [cytosol] + L-ornithinium(1+) [periplasm] => ADP(3-) [cytosol] + hydron [cytosol] + L-ornithinium(1+) [cytosol] + phosphate [cytosol]. ornithine transport via ABC system (periplasm) (EC 3.6.3.21), encoded by AGOBELDC_01559 and AGOBELDC_01560 and AGOBELDC_01558 and AGOBELDC_01562.
- L-argininium(1+) [periplasm] + L-ornithinium(1+) [cytosol] <=> L-argininium(1+) [cytosol] + L-ornithinium(1+) [periplasm]. arginine/ornithine antiporter (periplasm), encoded by AGOBELDC_00708.
- agmatinium(2+) [cytosol] + L-argininium(1+) [periplasm] <=> agmatinium(2+) [periplasm] + L-argininium(1+) [cytosol]. Arginine/agmatine antiport (periplasm), encoded by AGOBELDC_03403.
- L-argininium(1+) [cytosol] + hydron [periplasm] => L-argininium(1+) [periplasm] + hydron [cytosol]. L-arginine transport out via proton antiport (cytoplasm to periplasm), encoded by AGOBELDC_02114.
- L-argininium(1+) [periplasm] + ATP(4-) [cytosol] + H2O [cytosol] => ADP(3-) [cytosol] + L-argininium(1+) [cytosol] + hydron [cytosol] + phosphate [cytosol]. L-arginine transport via ABC system (periplasm) (EC 3.6.3.21), encoded by (AGOBELDC_01560 and AGOBELDC_01558 and AGOBELDC_01562 and AGOBELDC_01559) or (AGOBELDC_04609 and AGOBELDC_04605 and AGOBELDC_04608 and AGOBELDC_04607 and AGOBELDC_04606).
- hydron [periplasm] + (R)-lipoic acid [periplasm] => hydron [cytosol] + (R)-lipoic acid [cytosol]. Lipoate transport via proton symport (periplasm), no gene assigned.
- hydron [periplasm] + shikimate [periplasm] => hydron [cytosol] + shikimate [cytosol]. shikimate transport in via proton symport (periplasm), encoded by AGOBELDC_01203.
- hydron [periplasm] + melibiose [periplasm] => hydron [cytosol] + melibiose [cytosol]. melibiose transport in via symport (periplasm), encoded by AGOBELDC_04118.
- hydron [periplasm] + melibiose [cytosol] => hydron [cytosol] + melibiose [periplasm]. melibiose transport in via antiport (periplasm), encoded by AGOBELDC_00666.
- hydron [periplasm] + L-rhamnopyranose [periplasm] => hydron [cytosol] + L-rhamnopyranose [cytosol]. L-rhamnose transport via proton symport (periplasm), encoded by AGOBELDC_03162.
- hydron [periplasm] + inosine [periplasm] => hydron [cytosol] + inosine [cytosol]. inosine transport in via proton symport (periplasm), encoded by AGOBELDC_02162 or AGOBELDC_01639 or AGOBELDC_01628.
- hydron [periplasm] + inosine [cytosol] => hydron [cytosol] + inosine [periplasm]. inosine transport out via proton antiport (perisplasm), encoded by AGOBELDC_02901.
- hydron [periplasm] + L-lyxopyranose [periplasm] => hydron [cytosol] + L-lyxopyranose [cytosol]. L-Lyxose transport via proton symport (periplasm), encoded by AGOBELDC_03162.
- hydron [periplasm] + S-methyl-L-methionine [periplasm] => hydron [cytosol] + S-methyl-L-methionine [cytosol]. S-methylmethionine permease (periplasm), encoded by AGOBELDC_04868.
- hydron [periplasm] + lactose [cytosol] => hydron [cytosol] + lactose [periplasm]. Lactose transport via proton aniport (periplasm), encoded by AGOBELDC_00666 or AGOBELDC_01425.
- hydron [periplasm] + lactose [periplasm] => hydron [cytosol] + lactose [cytosol]. Lactose transport via proton symport (periplasm), encoded by AGOBELDC_04118.
- D-glucopyranose [periplasm] + hydron [periplasm] => D-glucopyranose [cytosol] + hydron [cytosol]. D-glucose transport in via proton symport (periplasm), encoded by AGOBELDC_02138.
- hydron [periplasm] + 7H-xanthine [periplasm] => hydron [cytosol] + 7H-xanthine [cytosol]. xanthine transport in via proton symport (periplasm), encoded by AGOBELDC_02076 or AGOBELDC_02883 or AGOBELDC_02081.
- 7H-xanthine [periplasm] <=> 7H-xanthine [cytosol]. xanthine reversible transport (periplasm), no gene assigned.
- guanine [periplasm] + hydron [periplasm] => guanine [cytosol] + hydron [cytosol]. guanine transport in via proton symport (periplasm), encoded by AGOBELDC_02883.
- guanine [periplasm] <=> guanine [cytosol]. Guanine transport via diffusion (periplasm), encoded by AGOBELDC_02078 or AGOBELDC_03343.
- formate [periplasm] + hydron [periplasm] => formate [cytosol] + hydron [cytosol]. formate transport via proton symport (uptake only, periplasm), encoded by AGOBELDC_00008.
- formate [cytosol] => formate [periplasm]. formate transport via diffusion (cytoplasm to periplasm), encoded by AGOBELDC_00008.
- hydron [periplasm] + manganese(2+) [periplasm] => hydron [cytosol] + manganese(2+) [cytosol]. manganese (Mn+2) transport in via proton symport (periplasm), encoded by AGOBELDC_01627.
- hydron [periplasm] + L-homoserine [cytosol] => hydron [cytosol] + L-homoserine [periplasm]. L-homoserineserine efflux via proton symport, encoded by AGOBELDC_04559 or AGOBELDC_03061.
- hydron [periplasm] + uracil [periplasm] => hydron [cytosol] + uracil [cytosol]. uracil transport in via proton symport (periplasm), encoded by AGOBELDC_01709 or AGOBELDC_00148.
- uracil [cytosol] => uracil [periplasm]. uracil export via facillitated diffusion (periplasm), no gene assigned.
- guanosine [periplasm] + hydron [periplasm] => guanosine [cytosol] + hydron [cytosol]. guanosine transport in via proton symport (periplasm), encoded by AGOBELDC_02162.
- guanosine [cytosol] + hydron [periplasm] => guanosine [periplasm] + hydron [cytosol]. guanosine transport out via proton antiport (periplasm), encoded by AGOBELDC_02901.
- glycine betaine [periplasm] + hydron [periplasm] => glycine betaine [cytosol] + hydron [cytosol]. Glycine betaine transport via proton symport (periplasm), encoded by AGOBELDC_03398.
- glycine betaine [cytosol] + hydron [periplasm] => glycine betaine [periplasm] + hydron [cytosol]. Glycine betaine transport via proton antiport (periplasm), encoded by AGOBELDC_01089.
- ATP(4-) [cytosol] + glycine betaine [periplasm] + H2O [cytosol] => ADP(3-) [cytosol] + glycine betaine [cytosol] + hydron [cytosol] + phosphate [cytosol]. Glycine betaine transport via ABC system (periplasm), encoded by (AGOBELDC_01386 and AGOBELDC_01384 and AGOBELDC_01385 and AGOBELDC_01383) or (AGOBELDC_01849 and AGOBELDC_01851 and AGOBELDC_01850).
- D-galactonate [periplasm] + hydron [periplasm] => D-galactonate [cytosol] + hydron [cytosol]. D-galactonate transport via proton symport (periplasm), encoded by AGOBELDC_02928.
- hydron [periplasm] + D-serine [periplasm] => hydron [cytosol] + D-serine [cytosol]. D-serine transport in via proton symport (periplasm), encoded by AGOBELDC_03515.
- hydron [periplasm] + L-threonine zwitterion [cytosol] => hydron [cytosol] + L-threonine zwitterion [periplasm]. L-threonine efflux transport via proton antiport (periplasm), encoded by AGOBELDC_04559 or AGOBELDC_03059.
- ATP(4-) [cytosol] + H2O [cytosol] + L-threonine zwitterion [periplasm] => ADP(3-) [cytosol] + hydron [cytosol] + phosphate [cytosol] + L-threonine zwitterion [cytosol]. L-threonine transport via ABC system (periplasm), encoded by AGOBELDC_02672 and AGOBELDC_02671 and AGOBELDC_02678 and AGOBELDC_02673 and AGOBELDC_02670.
- sodium(1+) [periplasm] + L-threonine zwitterion [periplasm] => sodium(1+) [cytosol] + L-threonine zwitterion [cytosol]. L-threonine  via sodium symport (periplasm), encoded by AGOBELDC_02322.
- hydron [periplasm] + L-threonine zwitterion [periplasm] => hydron [cytosol] + L-threonine zwitterion [cytosol]. L-threonine reversible transport via proton symport (periplasm), encoded by AGOBELDC_02349.
- 2 hydron [periplasm] + orotate [periplasm] => 2 hydron [cytosol] + orotate [cytosol]. Orotate transport via proton symport (2 H) (periplasm), encoded by AGOBELDC_02756.
- 2 hydron [periplasm] + (R)-malate(2-) [periplasm] => 2 hydron [cytosol] + (R)-malate(2-) [cytosol]. D-Malate transport via proton symport (2 H) (periplasm), encoded by AGOBELDC_02756.
- choline [periplasm] + hydron [periplasm] => choline [cytosol] + hydron [cytosol]. choline transport via proton symport (periplasm), encoded by AGOBELDC_04096.
- choline [cytosol] + hydron [periplasm] => choline [periplasm] + hydron [cytosol]. choline transport via proton antiport (periplasm), encoded by AGOBELDC_01089.
- ATP(4-) [cytosol] + choline [periplasm] + H2O [cytosol] => ADP(3-) [cytosol] + choline [cytosol] + hydron [cytosol] + phosphate [cytosol]. choline transport via ABC system (periplasm), encoded by AGOBELDC_01384 and AGOBELDC_01383 and AGOBELDC_01386 and AGOBELDC_01385.
- glycine [periplasm] + hydron [periplasm] => glycine [cytosol] + hydron [cytosol]. glycine transport in via proton symport (periplasm), encoded by AGOBELDC_03515.
- glycine [cytosol] <=> glycine [periplasm]. glycine transport via facillitated diffusion, encoded by AGOBELDC_03182.
- glycine [periplasm] + sodium(1+) [periplasm] => glycine [cytosol] + sodium(1+) [cytosol]. glycine transport in via sodium symport (periplasm), encoded by AGOBELDC_03765.
- L-phenylalanine zwitterion [cytosol] => L-phenylalanine zwitterion [periplasm]. L-phenylalanine transport out (periplasm), encoded by AGOBELDC_00627.
- L-tyrosine [cytosol] => L-tyrosine [periplasm]. L-tyrosine transport out (periplasm), encoded by AGOBELDC_00627.
- L-tryptophan zwitterion [cytosol] => L-tryptophan zwitterion [periplasm]. L-tryptophan transport out (periplasm), encoded by AGOBELDC_00627.
- ATP(4-) [cytosol] + H2O [cytosol] + taurine [periplasm] => ADP(3-) [cytosol] + hydron [cytosol] + phosphate [cytosol] + taurine [cytosol]. taurine transport via ABC system (periplasm) (EC 3.6.3.36), encoded by AGOBELDC_04134 and AGOBELDC_04136 and AGOBELDC_04135.
- H2O [cytosol] + NMN(-) [periplasm] => hydron [cytosol] + nicotinamide [cytosol] + D-ribofuranose 5-phosphate(2-) [cytosol]. NMN transport via NMN glycohydrolase (periplasm) (EC 3.2.2.14), no gene assigned.
- ATP(4-) [cytosol] + H2O [cytosol] + thiamine(1+) [periplasm] => ADP(3-) [cytosol] + hydron [cytosol] + phosphate [cytosol] + thiamine(1+) [cytosol]. thiamine transport via ABC system (periplasm), encoded by AGOBELDC_03830 and AGOBELDC_03832 and AGOBELDC_03831.
- phosphonatoenolpyruvate [cytosol] + alpha,alpha-trehalose [periplasm] => pyruvate [cytosol] + alpha,alpha-trehalose 6-phosphate(2-) [cytosol]. trehalose transport via PEP:Pyr PTS (periplasm) (EC 2.7.1.69), encoded by AGOBELDC_01651 and AGOBELDC_03544 and AGOBELDC_01650 and AGOBELDC_01649.
- ATP(4-) [cytosol] + H2O [cytosol] + D-xylopyranose [periplasm] => ADP(3-) [cytosol] + hydron [cytosol] + phosphate [cytosol] + D-xylopyranose [cytosol]. D-xylose transport via ABC system (periplasm), encoded by AGOBELDC_02799 and AGOBELDC_02797 and AGOBELDC_02798.
- ATP(4-) [cytosol] + cob(I)alamin(1-) [periplasm] + H2O [cytosol] => ADP(3-) [cytosol] + cob(I)alamin(1-) [cytosol] + hydron [cytosol] + phosphate [cytosol]. Cob(1)alamin transport via ABC system (periplasm) (EC 3.6.3.33), encoded by AGOBELDC_00814 and AGOBELDC_03928 and AGOBELDC_00816.
- N-acetyl-D-glucosamine [periplasm] + phosphonatoenolpyruvate [cytosol] => N-acetyl-D-glucosamine 6-phosphate(2-) [cytosol] + pyruvate [cytosol]. N-Acetyl-D-glucosamine transport via PEP:Pyr PTS  (periplasm), encoded by (AGOBELDC_01650 and AGOBELDC_01651 and AGOBELDC_01649 and AGOBELDC_00236) or (AGOBELDC_01649 and AGOBELDC_01650 and AGOBELDC_04419).
- N-acetyl-D-mannosamine [periplasm] + phosphonatoenolpyruvate [cytosol] => N-acetyl-D-mannopyranosamine 6-phosphate(2-) [cytosol] + pyruvate [cytosol]. N-acetyl-D-mannosamine transport via PTS  (periplasm), encoded by AGOBELDC_01649 and AGOBELDC_00915 and AGOBELDC_01650 and AGOBELDC_00914 and AGOBELDC_00916.
- meso-2,6-diaminopimelic acid dizwitterion [periplasm] + ATP(4-) [cytosol] + H2O [cytosol] => meso-2,6-diaminopimelic acid dizwitterion [cytosol] + ADP(3-) [cytosol] + hydron [cytosol] + phosphate [cytosol]. M-diaminopimelic acid ABC transport (periplasm), no gene assigned.
- acetate [periplasm] + sodium(1+) [periplasm] => acetate [cytosol] + sodium(1+) [cytosol]. Na+/Acetate symport (periplasm), encoded by AGOBELDC_03348.
- dihydroxyacetone [periplasm] <=> dihydroxyacetone [cytosol]. Dihydroxyacetone transport via facilitated diffusion (periplasm), no gene assigned.
- aldehydo-D-allose [periplasm] + ATP(4-) [cytosol] + H2O [cytosol] => ADP(3-) [cytosol] + aldehydo-D-allose [cytosol] + hydron [cytosol] + phosphate [cytosol]. D-allose transport via ABC system (periplasm), encoded by AGOBELDC_03375 and AGOBELDC_03376 and AGOBELDC_03374.
- L-aspartate(1-) [periplasm] + ATP(4-) [cytosol] + H2O [cytosol] => ADP(3-) [cytosol] + L-aspartate(1-) [cytosol] + hydron [cytosol] + phosphate [cytosol]. L-aspartate transport via ABC system (periplasm) (EC 3.6.3.21), encoded by AGOBELDC_04397 and AGOBELDC_04395 and AGOBELDC_04398 and AGOBELDC_04396.
- hypoxanthine [periplasm] <=> hypoxanthine [cytosol]. Hypoxanthine transport (periplasm), encoded by AGOBELDC_03343 or AGOBELDC_02078.
- nicotinate [periplasm] => nicotinate [cytosol]. Nicotinic acid uptake (periplasm), no gene assigned.
- (R)-carnitine [periplasm] + 4-(trimethylammonio)butanoate [cytosol] => (R)-carnitine [cytosol] + 4-(trimethylammonio)butanoate [periplasm]. Carnitine/butyrobetaine antiporter (periplasm), encoded by AGOBELDC_03799.
- beta-D-fructofuranose [periplasm] + phosphonatoenolpyruvate [cytosol] => beta-D-fructofuranose 1-phosphate(2-) [cytosol] + pyruvate [cytosol]. D-fructose transport via PEP:Pyr PTS (periplasm), encoded by AGOBELDC_01649 and AGOBELDC_01422 and AGOBELDC_01424 and AGOBELDC_01650.
- phosphonatoenolpyruvate [cytosol] + D-glucitol [periplasm] => pyruvate [cytosol] + D-glucitol 6-phosphate(2-) [cytosol]. D-sorbitol transport via PEP:Pyr PTS (periplasm), encoded by AGOBELDC_01650 and AGOBELDC_01878 and AGOBELDC_01877 and AGOBELDC_01876 and AGOBELDC_01649.
- ATP(4-) [cytosol] + butane-1-sulfonate [periplasm] + H2O [cytosol] => ADP(3-) [cytosol] + butane-1-sulfonate [cytosol] + hydron [cytosol] + phosphate [cytosol]. butanesulfonate transport via ABC system (periplasm), encoded by (AGOBELDC_00092 and AGOBELDC_00091 and AGOBELDC_00094) or (AGOBELDC_04135 and AGOBELDC_04134 and AGOBELDC_04136).
- ATP(4-) [cytosol] + ethanesulfonate [periplasm] + H2O [cytosol] => ADP(3-) [cytosol] + ethanesulfonate [cytosol] + hydron [cytosol] + phosphate [cytosol]. ethanesulfonate transport via ABC system (periplasm), encoded by AGOBELDC_00092 and AGOBELDC_00091 and AGOBELDC_00094.
- ATP(4-) [cytosol] + H2O [cytosol] + sulfonatoacetate [periplasm] => ADP(3-) [cytosol] + hydron [cytosol] + phosphate [cytosol] + sulfonatoacetate [cytosol]. sulfoacetate transport via ABC system (periplasm), encoded by AGOBELDC_00092 and AGOBELDC_00091 and AGOBELDC_00094.
- ATP(4-) [cytosol] + H2O [cytosol] + ferroheme b(2-) [cytosol] => ADP(3-) [cytosol] + hydron [cytosol] + ferroheme b(2-) [periplasm] + phosphate [cytosol]. protoheme transport via ABC system (periplasm) (EC 3.6.3.41), encoded by AGOBELDC_01453 and AGOBELDC_01454 and AGOBELDC_01452 and AGOBELDC_01455 and AGOBELDC_01456.